Shewanella_baltica_S5_bc05_testmultiplegenomes (TheMEMOLab/SalmonMicrobialGenomeAtlas_SMGA): Transport
Organism: Shewanella baltica
121 reactions and 134 genes.
The model file names no subsystems; reactions are grouped by the subsystem or pathway that their identifiers have in BiGG, VMH, KEGG or MetaCyc, so a group may be only a fragment of its pathway.

1. trehalose transport via PEP Pyr PTS (R_rxn02005)
   Trehalose [extracellular space] + Phosphoenolpyruvate [cytosol] <=> Pyruvate [cytosol] + Alpha,alpha'-Trehalose 6-phosphate [cytosol]
   Genes: Shewanella_baltica_S5_bc05__testmultiplegenomes.RAST.CDS.2436

2. N Acetyl D glucosamine transport via PEP Pyr PTS (R_rxn05485)
   N-Acetyl-D-glucosamine [extracellular space] + Phosphoenolpyruvate [cytosol] <=> Pyruvate [cytosol] + N-Acetyl-D-glucosamine 6-phosphate [cytosol]
   Genes: Shewanella_baltica_S5_bc05__testmultiplegenomes.RAST.CDS.2436

3. arbutin transport via PEP Pyr PTS (R_rxn05501)
   Arbutin [extracellular space] + Phosphoenolpyruvate [cytosol] <=> Pyruvate [cytosol] + Arbutin 6-phosphate [cytosol]
   Genes: Shewanella_baltica_S5_bc05__testmultiplegenomes.RAST.CDS.2436

4. D fructose transport via PEP Pyr PTS (R_rxn05560)
   D-Fructose [extracellular space] + Phosphoenolpyruvate [cytosol] <=> Pyruvate [cytosol] + D-Fructose 1-phosphate [cytosol]
   Genes: Shewanella_baltica_S5_bc05__testmultiplegenomes.RAST.CDS.2436

5. Galactitol transport via PEP Pyr PTS (R_rxn05567)
   Galactitol [extracellular space] + Phosphoenolpyruvate [cytosol] <=> Pyruvate [cytosol] + Galactitol 1-phosphate [cytosol]
   Genes: Shewanella_baltica_S5_bc05__testmultiplegenomes.RAST.CDS.2436

6. D glucosamine transport via PEP Pyr PTS (R_rxn05569)
   D-Glucosamine [extracellular space] + Phosphoenolpyruvate [cytosol] <=> Pyruvate [cytosol] + D-Glucosamine 6-phosphate [cytosol]
   Genes: Shewanella_baltica_S5_bc05__testmultiplegenomes.RAST.CDS.2436

7. maltose transport via PEP Pyr PTS (R_rxn05607)
   Maltose [extracellular space] + Phosphoenolpyruvate [cytosol] <=> Pyruvate [cytosol] + Maltose 6'-phosphate [cytosol]
   Genes: Shewanella_baltica_S5_bc05__testmultiplegenomes.RAST.CDS.2436

8. D mannose transport via PEP Pyr PTS (R_rxn05610)
   D-Mannose [extracellular space] + Phosphoenolpyruvate [cytosol] <=> Pyruvate [cytosol] + D-Mannose 6-phosphate [cytosol]
   Genes: Shewanella_baltica_S5_bc05__testmultiplegenomes.RAST.CDS.2436

9. mannitol transport via PEP Pyr PTS (R_rxn05617)
   D-Mannitol [extracellular space] + Phosphoenolpyruvate [cytosol] <=> Pyruvate [cytosol] + D-Mannitol 1-phosphate [cytosol]
   Genes: Shewanella_baltica_S5_bc05__testmultiplegenomes.RAST.CDS.2436

10. salicin transport via PEP Pyr PTS (R_rxn05647)
   Salicin [extracellular space] + Phosphoenolpyruvate [cytosol] <=> Pyruvate [cytosol] + salc6p [cytosol]
   Genes: Shewanella_baltica_S5_bc05__testmultiplegenomes.RAST.CDS.2436

11. sucrose transport via PEP Pyr PTS (R_rxn05655)
   Sucrose [extracellular space] + Phosphoenolpyruvate [cytosol] <=> Pyruvate [cytosol] + Sucrose 6-phosphate [cytosol]
   Genes: Shewanella_baltica_S5_bc05__testmultiplegenomes.RAST.CDS.2436

12. D sorbitol transport via PEP Pyr PTS periplasm (R_rxn09242)
   D-Sorbitol [extracellular space] + Phosphoenolpyruvate [cytosol] <=> Pyruvate [cytosol] + D-Sorbitol 6-phosphate [cytosol]
   Genes: Shewanella_baltica_S5_bc05__testmultiplegenomes.RAST.CDS.2436

13. phosphate transporting ATPase (R_rxn05145), EC 3.6.3.27, 3.A.1.7.-, 7.3.2.1
   ATP [cytosol] + H2O [cytosol] + Phosphate [extracellular space] => H+ [cytosol] + ADP [cytosol] + 2 Phosphate [cytosol]
   Genes: Shewanella_baltica_S5_bc05__testmultiplegenomes.RAST.CDS.3148 or Shewanella_baltica_S5_bc05__testmultiplegenomes.RAST.CDS.1566 or Shewanella_baltica_S5_bc05__testmultiplegenomes.RAST.CDS.1568 or (Shewanella_baltica_S5_bc05__testmultiplegenomes.RAST.CDS.79 or Shewanella_baltica_S5_bc05__testmultiplegenomes.RAST.CDS.1863 or Shewanella_baltica_S5_bc05__testmultiplegenomes.RAST.CDS.3500) or Shewanella_baltica_S5_bc05__testmultiplegenomes.RAST.CDS.1567

14. Heme transport via ABC system (R_rxn05148)
   ATP [cytosol] + H2O [cytosol] + Protoheme [extracellular space] => H+ [cytosol] + ADP [cytosol] + Phosphate [cytosol] + Protoheme [cytosol]
   Genes: Shewanella_baltica_S5_bc05__testmultiplegenomes.RAST.CDS.239 or Shewanella_baltica_S5_bc05__testmultiplegenomes.RAST.CDS.238 or Shewanella_baltica_S5_bc05__testmultiplegenomes.RAST.CDS.240 or Shewanella_baltica_S5_bc05__testmultiplegenomes.RAST.CDS.237

15. sulfate transporting ATPase (R_rxn05153), EC 3.6.3.25
   ATP [cytosol] + H2O [cytosol] + Sulfate [extracellular space] => H+ [cytosol] + ADP [cytosol] + Phosphate [cytosol] + Sulfate [cytosol]
   Genes: (Shewanella_baltica_S5_bc05__testmultiplegenomes.RAST.CDS.3433 and Shewanella_baltica_S5_bc05__testmultiplegenomes.RAST.CDS.3432 and Shewanella_baltica_S5_bc05__testmultiplegenomes.RAST.CDS.3434 and Shewanella_baltica_S5_bc05__testmultiplegenomes.RAST.CDS.3435) or Shewanella_baltica_S5_bc05__testmultiplegenomes.RAST.CDS.2751

16. sulfate transport in via proton symport (R_rxn05651), EC 2.A.53.-.-
   H+ [extracellular space] + Sulfate [extracellular space] <=> H+ [cytosol] + Sulfate [cytosol]
   Genes: Shewanella_baltica_S5_bc05__testmultiplegenomes.RAST.CDS.1729

17. ATP phosphohydrolase polar amino acid importing (R_rxn05155), EC 3.6.3.21, 7.4.2.1
   ATP [cytosol] + H2O [cytosol] + L-Glutamine [extracellular space] => H+ [cytosol] + ADP [cytosol] + Phosphate [cytosol] + L-Glutamine [cytosol]
   Genes: Shewanella_baltica_S5_bc05__testmultiplegenomes.RAST.CDS.3552 or Shewanella_baltica_S5_bc05__testmultiplegenomes.RAST.CDS.3550

18. TRANS RXNBWI 115637cemaizeexpGLN (R_rxn09678)
   L-Glutamine [extracellular space] + H+ [extracellular space] <=> H+ [cytosol] + L-Glutamine [cytosol]
   Genes: unknown gene

19. monosaccharide transporting ATPase (R_rxn05160), EC 3.6.3.17
   ATP [cytosol] + H2O [cytosol] + D-Ribose [extracellular space] => H+ [cytosol] + ADP [cytosol] + Phosphate [cytosol] + D-Ribose [cytosol]
   Genes: (Shewanella_baltica_S5_bc05__testmultiplegenomes.RAST.CDS.351 or Shewanella_baltica_S5_bc05__testmultiplegenomes.RAST.CDS.352) or Shewanella_baltica_S5_bc05__testmultiplegenomes.RAST.CDS.353 or Shewanella_baltica_S5_bc05__testmultiplegenomes.RAST.CDS.349 or Shewanella_baltica_S5_bc05__testmultiplegenomes.RAST.CDS.350

20. putrescine transport via ABC system (R_rxn05163), EC 3.6.3.31
   ATP [cytosol] + H2O [cytosol] + Putrescine [extracellular space] => H+ [cytosol] + ADP [cytosol] + Phosphate [cytosol] + Putrescine [cytosol]
   Genes: (Shewanella_baltica_S5_bc05__testmultiplegenomes.RAST.CDS.3322 and Shewanella_baltica_S5_bc05__testmultiplegenomes.RAST.CDS.3320 and Shewanella_baltica_S5_bc05__testmultiplegenomes.RAST.CDS.3321) or Shewanella_baltica_S5_bc05__testmultiplegenomes.RAST.CDS.3323

21. putrescineornithine antiporter periplasm (R_rxn09214)
   Putrescine [extracellular space] + Ornithine [cytosol] <=> Ornithine [extracellular space] + Putrescine [cytosol]
   Genes: Shewanella_baltica_S5_bc05__testmultiplegenomes.RAST.CDS.291

22. arginineornithine antiporter periplasm (R_rxn08153)
   L-Arginine [extracellular space] + Ornithine [cytosol] <=> Ornithine [extracellular space] + L-Arginine [cytosol]
   Genes: Shewanella_baltica_S5_bc05__testmultiplegenomes.RAST.CDS.1285

23. TRANS RXNBWI 115637cemaizeexpARG (R_rxn05303)
   L-Arginine [extracellular space] + H+ [extracellular space] <=> H+ [cytosol] + L-Arginine [cytosol]
   Genes: unknown gene

24. thiosulfate transport via ABC system (R_rxn05176), EC 3.6.3.25, 7.3.2.d
   ATP [cytosol] + H2O [cytosol] + Thiosulfate [extracellular space] => H+ [cytosol] + ADP [cytosol] + Phosphate [cytosol] + Thiosulfate [cytosol]
   Genes: Shewanella_baltica_S5_bc05__testmultiplegenomes.RAST.CDS.3435 or Shewanella_baltica_S5_bc05__testmultiplegenomes.RAST.CDS.3432

25. Glycine betaine transport via ABC system (R_rxn05181), EC 3.A.1.12.-
   ATP [cytosol] + H2O [cytosol] + Glycine betaine [extracellular space] => H+ [cytosol] + ADP [cytosol] + Phosphate [cytosol] + Glycine betaine [cytosol]
   Genes: Shewanella_baltica_S5_bc05__testmultiplegenomes.RAST.CDS.2085 or Shewanella_baltica_S5_bc05__testmultiplegenomes.RAST.CDS.2088 or (Shewanella_baltica_S5_bc05__testmultiplegenomes.RAST.CDS.2087 or Shewanella_baltica_S5_bc05__testmultiplegenomes.RAST.CDS.2086)

26. Vitamin ABC transport (R_rxn05187)
   ATP [cytosol] + H2O [cytosol] + cbl3 [extracellular space] => H+ [cytosol] + ADP [cytosol] + Phosphate [cytosol] + cbl3 [cytosol]
   Genes: Shewanella_baltica_S5_bc05__testmultiplegenomes.RAST.CDS.3516

27. ATP phosphohydrolase ferric ion transporting (R_rxn05195), EC 3.6.3.30, 7.2.2.e
   ATP [cytosol] + H2O [cytosol] + Iron (Fe3+) [extracellular space] => H+ [cytosol] + ADP [cytosol] + Phosphate [cytosol] + Iron (Fe3+) [cytosol]
   Genes: unknown gene

28. Uracil permease (R_rxn05197), EC 2.A.40.-.-
   H+ [extracellular space] + Uracil [extracellular space] <=> H+ [cytosol] + Uracil [cytosol]
   Genes: Shewanella_baltica_S5_bc05__testmultiplegenomes.RAST.CDS.1884 or Shewanella_baltica_S5_bc05__testmultiplegenomes.RAST.CDS.1884

29. Transport of cytidine extracellular (R_rxn05198)
   Cytidine [extracellular space] + H+ [extracellular space] <=> H+ [cytosol] + Cytidine [cytosol]
   Genes: Shewanella_baltica_S5_bc05__testmultiplegenomes.RAST.CDS.2845

30. Uridine permease (R_rxn05199)
   H+ [extracellular space] + Uridine [extracellular space] <=> H+ [cytosol] + Uridine [cytosol]
   Genes: Shewanella_baltica_S5_bc05__testmultiplegenomes.RAST.CDS.2845

31. Transport of thymidine extracellular (R_rxn05200)
   H+ [extracellular space] + Thymidine [extracellular space] <=> H+ [cytosol] + Thymidine [cytosol]
   Genes: Shewanella_baltica_S5_bc05__testmultiplegenomes.RAST.CDS.2845

32. TRANS RXNBWI 115572cemaizeexpHYPOXANTHINE (R_rxn05201)
   H+ [extracellular space] + Hypoxanthine [extracellular space] <=> H+ [cytosol] + Hypoxanthine [cytosol]
   Genes: Shewanella_baltica_S5_bc05__testmultiplegenomes.RAST.CDS.1107

33. TRANS RXNBWI 115572cemaizeexpGUANOSINE (R_rxn05204)
   Guanosine [extracellular space] + H+ [extracellular space] <=> H+ [cytosol] + Guanosine [cytosol]
   Genes: Shewanella_baltica_S5_bc05__testmultiplegenomes.RAST.CDS.2845

34. Transport of deoxycytidine extracellular (R_rxn05205)
   Deoxycytidine [extracellular space] + H+ [extracellular space] <=> H+ [cytosol] + Deoxycytidine [cytosol]
   Genes: Shewanella_baltica_S5_bc05__testmultiplegenomes.RAST.CDS.1087 or Shewanella_baltica_S5_bc05__testmultiplegenomes.RAST.CDS.3537

35. TRANS RXNBWI 115525cemaizeexpNA plus (R_rxn05209)
   2 H+ [cytosol] + Sodium [extracellular space] <=> 2 H+ [extracellular space] + Sodium [cytosol]
   Genes: Shewanella_baltica_S5_bc05__testmultiplegenomes.RAST.CDS.4649 or Shewanella_baltica_S5_bc05__testmultiplegenomes.RAST.CDS.2654 or Shewanella_baltica_S5_bc05__testmultiplegenomes.RAST.CDS.2804 or Shewanella_baltica_S5_bc05__testmultiplegenomes.RAST.CDS.2406 or (Shewanella_baltica_S5_bc05__testmultiplegenomes.RAST.CDS.1256 or Shewanella_baltica_S5_bc05__testmultiplegenomes.RAST.CDS.312 or Shewanella_baltica_S5_bc05__testmultiplegenomes.RAST.CDS.2156) or (Shewanella_baltica_S5_bc05__testmultiplegenomes.RAST.CDS.2156 or Shewanella_baltica_S5_bc05__testmultiplegenomes.RAST.CDS.312 or Shewanella_baltica_S5_bc05__testmultiplegenomes.RAST.CDS.1256) or Shewanella_baltica_S5_bc05__testmultiplegenomes.RAST.CDS.4691 or Shewanella_baltica_S5_bc05__testmultiplegenomes.RAST.CDS.1226 or Shewanella_baltica_S5_bc05__testmultiplegenomes.RAST.CDS.238 or Shewanella_baltica_S5_bc05__testmultiplegenomes.RAST.CDS.240 or Shewanella_baltica_S5_bc05__testmultiplegenomes.RAST.CDS.237 or Shewanella_baltica_S5_bc05__testmultiplegenomes.RAST.CDS.239 or Shewanella_baltica_S5_bc05__testmultiplegenomes.RAST.CDS.4215 or Shewanella_baltica_S5_bc05__testmultiplegenomes.RAST.CDS.2071

36. Alanine Sodium symporter (R_rxn05215)
   L-Alanine [extracellular space] + Sodium [extracellular space] => L-Alanine [cytosol] + Sodium [cytosol]
   Genes: Shewanella_baltica_S5_bc05__testmultiplegenomes.RAST.CDS.3380

37. TRANS RXNBWI 115637cemaizeexpL ASPARTATE (R_rxn05217)
   L-Aspartate [extracellular space] + H+ [extracellular space] <=> H+ [cytosol] + L-Aspartate [cytosol]
   Genes: Shewanella_baltica_S5_bc05__testmultiplegenomes.RAST.CDS.2591 or Shewanella_baltica_S5_bc05__testmultiplegenomes.RAST.CDS.151 or Shewanella_baltica_S5_bc05__testmultiplegenomes.RAST.CDS.2592

38. D glucose transport via PEP Pyr PTS (R_rxn05226)
   D-Glucose [extracellular space] + Phosphoenolpyruvate [cytosol] => Pyruvate [cytosol] + D-Glucose 6-phosphate [cytosol]
   Genes: Shewanella_baltica_S5_bc05__testmultiplegenomes.RAST.CDS.2436 or Shewanella_baltica_S5_bc05__testmultiplegenomes.RAST.CDS.2437 or Shewanella_baltica_S5_bc05__testmultiplegenomes.RAST.CDS.1464 or Shewanella_baltica_S5_bc05__testmultiplegenomes.RAST.CDS.2692 or Shewanella_baltica_S5_bc05__testmultiplegenomes.RAST.CDS.2434 or Shewanella_baltica_S5_bc05__testmultiplegenomes.RAST.CDS.1464

39. TRANS RXNBWI 115637cemaizeexpLEU (R_rxn05243)
   H+ [extracellular space] + L-Leucine [extracellular space] <=> H+ [cytosol] + L-Leucine [cytosol]
   Genes: unknown gene

40. TRANS RXNBWI 115637cemaizeexpILE (R_rxn05244)
   H+ [extracellular space] + L-Isoleucine [extracellular space] <=> H+ [cytosol] + L-Isoleucine [cytosol]
   Genes: unknown gene

41. folate transport via proton simport (R_rxn05255)
   Folate [extracellular space] + H+ [extracellular space] <=> H+ [cytosol] + Folate [cytosol]
   Genes: unknown gene

42. TRANS RXNBWI 115637cemaizeexpHIS (R_rxn05299)
   H+ [extracellular space] + L-Histidine [extracellular space] <=> H+ [cytosol] + L-Histidine [cytosol]
   Genes: unknown gene

43. TRANS RXNBWI 115637cemaizeexpTHR (R_rxn05300)
   H+ [extracellular space] + L-Threonine [extracellular space] <=> H+ [cytosol] + L-Threonine [cytosol]
   Genes: unknown gene

44. TRANS RXNBWI 115637cemaizeexpTYR (R_rxn05301), EC 2.A.3.1.-
   H+ [extracellular space] + L-Tyrosine [extracellular space] <=> H+ [cytosol] + L-Tyrosine [cytosol]
   Genes: Shewanella_baltica_S5_bc05__testmultiplegenomes.RAST.CDS.2513 or Shewanella_baltica_S5_bc05__testmultiplegenomes.RAST.CDS.925

45. L lysine transport out via proton antiport reversible (R_rxn05305)
   H+ [extracellular space] + L-Lysine [cytosol] <=> H+ [cytosol] + L-Lysine [extracellular space]
   Genes: Shewanella_baltica_S5_bc05__testmultiplegenomes.RAST.CDS.2459 or Shewanella_baltica_S5_bc05__testmultiplegenomes.RAST.CDS.3467 or Shewanella_baltica_S5_bc05__testmultiplegenomes.RAST.CDS.2084 or Shewanella_baltica_S5_bc05__testmultiplegenomes.RAST.CDS.2723 or Shewanella_baltica_S5_bc05__testmultiplegenomes.RAST.CDS.1560

46. TRANS RXNBWI 115637cemaizeexpPHE (R_rxn05306), EC 2.A.3.1.-
   H+ [extracellular space] + L-Phenylalanine [extracellular space] <=> H+ [cytosol] + L-Phenylalanine [cytosol]
   Genes: unknown gene

47. TRANS RXNBWI 115637cemaizeexpSER (R_rxn05307), EC 2.A.42.-.-
   H+ [extracellular space] + L-Serine [extracellular space] <=> H+ [cytosol] + L-Serine [cytosol]
   Genes: Shewanella_baltica_S5_bc05__testmultiplegenomes.RAST.CDS.829

48. Pantothenate reversible transport via proton symport (R_rxn05308)
   H+ [extracellular space] + pnto_R [extracellular space] <=> H+ [cytosol] + pnto_R [cytosol]
   Genes: unknown gene

49. Nicotinate transport Plasma membrane (R_rxn05310)
   Nicotinate [extracellular space] <=> Nicotinate [cytosol]
   Genes: unknown gene

50. Inorganic phosphate transporter (R_rxn05312), EC 2.A.20.-.-
   H+ [cytosol] + Phosphate [cytosol] => H+ [extracellular space] + Phosphate [extracellular space]
   Genes: Shewanella_baltica_S5_bc05__testmultiplegenomes.RAST.CDS.900 or Shewanella_baltica_S5_bc05__testmultiplegenomes.RAST.CDS.3627

51. TRANS RXNBWI 115572cemaizeexpINOSINE (R_rxn05316)
   H+ [extracellular space] + Inosine [extracellular space] <=> H+ [cytosol] + Inosine [cytosol]
   Genes: Shewanella_baltica_S5_bc05__testmultiplegenomes.RAST.CDS.2845

52. Transport of deoxyadenosine extracellular (R_rxn05317)
   Deoxyadenosine [extracellular space] + H+ [extracellular space] <=> H+ [cytosol] + Deoxyadenosine [cytosol]
   Genes: Shewanella_baltica_S5_bc05__testmultiplegenomes.RAST.CDS.2845

53. TRANS RXNBWI 115401cemaizeexpOH (R_rxn05319)
   H2O [extracellular space] <=> H2O [cytosol]
   Genes: Shewanella_baltica_S5_bc05__testmultiplegenomes.RAST.CDS.3272

54. TRANS RXN 173ce (R_rxn05466)
   Ammonium [extracellular space] <=> Ammonium [cytosol]
   Genes: Shewanella_baltica_S5_bc05__testmultiplegenomes.RAST.CDS.766 or Shewanella_baltica_S5_bc05__testmultiplegenomes.RAST.CDS.657

55. CO2 transporter via diffusion (R_rxn05467)
   CO2 [extracellular space] <=> CO2 [cytosol]
   Genes: unknown gene

56. TRANS RXNAVI 26568ce (R_rxn05468)
   O2 [extracellular space] => O2 [cytosol]
   Genes: unknown gene

57. acetoacetate transport via proton symport (R_rxn05484)
   Acetoacetate [extracellular space] + H+ [extracellular space] <=> H+ [cytosol] + Acetoacetate [cytosol]
   Genes: Shewanella_baltica_S5_bc05__testmultiplegenomes.RAST.CDS.1295

58. acetate reversible transport via proton symport (R_rxn05488), EC 2.A.1.13.-
   Acetate [extracellular space] + H+ [extracellular space] <=> H+ [cytosol] + Acetate [cytosol]
   Genes: Shewanella_baltica_S5_bc05__testmultiplegenomes.RAST.CDS.3423

59. TRANS RXN 198ce (R_rxn05491)
   Adenine [extracellular space] + H+ [extracellular space] <=> H+ [cytosol] + Adenine [cytosol]
   Genes: Shewanella_baltica_S5_bc05__testmultiplegenomes.RAST.CDS.2845

60. D alanine transport via proton symport (R_rxn05494), EC 2.A.3.1.-
   D-Alanine [extracellular space] + H+ [extracellular space] <=> H+ [cytosol] + D-Alanine [cytosol]
   Genes: Shewanella_baltica_S5_bc05__testmultiplegenomes.RAST.CDS.3380

61. TRANS RXNBWI 115637cemaizeexpL ALPHA ALANINE (R_rxn05496)
   L-Alanine [extracellular space] + H+ [extracellular space] => H+ [cytosol] + L-Alanine [cytosol]
   Genes: Shewanella_baltica_S5_bc05__testmultiplegenomes.RAST.CDS.3380

62. TRANS RXNBWI 115637cemaizeexpASN (R_rxn05508)
   L-Asparagine [extracellular space] + H+ [extracellular space] <=> H+ [cytosol] + L-Asparagine [cytosol]
   Genes: unknown gene

63. calcium transport inout via proton antiporter (R_rxn05514), EC 2.A.19.-.-
   H+ [extracellular space] + Calcium [cytosol] <=> H+ [cytosol] + Calcium [extracellular space]
   Genes: (Shewanella_baltica_S5_bc05__testmultiplegenomes.RAST.CDS.843 or Shewanella_baltica_S5_bc05__testmultiplegenomes.RAST.CDS.4286) or Shewanella_baltica_S5_bc05__testmultiplegenomes.RAST.CDS.3541

64. Cadmium translocating P type ATPase (R_rxn05516), EC 3.6.3.3, 3.6.3.46, 3.A.3.-.-
   ATP [cytosol] + H2O [cytosol] + Cadmium [cytosol] => H+ [cytosol] + ADP [cytosol] + Phosphate [cytosol] + Cadmium [extracellular space]
   Genes: Shewanella_baltica_S5_bc05__testmultiplegenomes.RAST.CDS.4029 or Shewanella_baltica_S5_bc05__testmultiplegenomes.RAST.CDS.3991 or Shewanella_baltica_S5_bc05__testmultiplegenomes.RAST.CDS.1527

65. cadminum transport out via antiport (R_rxn05517)
   H+ [extracellular space] + Potassium [extracellular space] + Cadmium [cytosol] <=> H+ [cytosol] + Cadmium [extracellular space] + Potassium [cytosol]
   Genes: Shewanella_baltica_S5_bc05__testmultiplegenomes.RAST.CDS.3981

66. TRANS RXN 187ce (R_rxn05206), EC 1.A.1.-.-
   Potassium [cytosol] => Potassium [extracellular space]
   Genes: Shewanella_baltica_S5_bc05__testmultiplegenomes.RAST.CDS.548 or Shewanella_baltica_S5_bc05__testmultiplegenomes.RAST.CDS.4148

67. ZN2t4 (R_rxn05315)
   H+ [extracellular space] + Potassium [extracellular space] + Zinc [cytosol] <=> H+ [cytosol] + Zinc [extracellular space] + Potassium [cytosol]
   Genes: Shewanella_baltica_S5_bc05__testmultiplegenomes.RAST.CDS.3981

68. TRANS RXN 3ce (R_rxn05595), EC 2.A.37.-.-
   H+ [extracellular space] + Potassium [extracellular space] <=> H+ [cytosol] + Potassium [cytosol]
   Genes: Shewanella_baltica_S5_bc05__testmultiplegenomes.RAST.CDS.27 or (Shewanella_baltica_S5_bc05__testmultiplegenomes.RAST.CDS.22 or Shewanella_baltica_S5_bc05__testmultiplegenomes.RAST.CDS.26)

69. TRANS RXNBWI 115525cemaizeexpK plus (R_rxn05596), EC 2.A.37.-.-
   H+ [extracellular space] + Potassium [cytosol] => H+ [cytosol] + Potassium [extracellular space]
   Genes: Shewanella_baltica_S5_bc05__testmultiplegenomes.RAST.CDS.3908

70. zinc transport via ABC system (R_rxn05150), EC 3.A.1.15.-, 7.2.2.s
   ATP [cytosol] + H2O [cytosol] + Zinc [extracellular space] => H+ [cytosol] + ADP [cytosol] + Phosphate [cytosol] + Zinc [cytosol]
   Genes: Shewanella_baltica_S5_bc05__testmultiplegenomes.RAST.CDS.554 or Shewanella_baltica_S5_bc05__testmultiplegenomes.RAST.CDS.555

71. formate transport in via proton symport (R_rxn05559)
   Formate [extracellular space] + H+ [extracellular space] <=> H+ [cytosol] + Formate [cytosol]
   Genes: Shewanella_baltica_S5_bc05__testmultiplegenomes.RAST.CDS.2762

72. formate dehydrogenase quinone 8 2 protons (R_rxn10114), EC 1.2.2.1
   3 H+ [cytosol] + Formate [cytosol] + Ubiquinone-8 [cytosol] => 2 H+ [extracellular space] + CO2 [cytosol] + Ubiquinol-8 [cytosol]
   Genes: Shewanella_baltica_S5_bc05__testmultiplegenomes.RAST.CDS.2293 and Shewanella_baltica_S5_bc05__testmultiplegenomes.RAST.CDS.2294 and (Shewanella_baltica_S5_bc05__testmultiplegenomes.RAST.CDS.104 or Shewanella_baltica_S5_bc05__testmultiplegenomes.RAST.CDS.105) and Shewanella_baltica_S5_bc05__testmultiplegenomes.RAST.CDS.106 and (Shewanella_baltica_S5_bc05__testmultiplegenomes.RAST.CDS.2292 or Shewanella_baltica_S5_bc05__testmultiplegenomes.RAST.CDS.4430 or Shewanella_baltica_S5_bc05__testmultiplegenomes.RAST.CDS.4434 or Shewanella_baltica_S5_bc05__testmultiplegenomes.RAST.CDS.107)

73. Transport of dicarboxylates extracellular (R_rxn05561), EC 2.A.56.-.-
   Fumarate [extracellular space] + H+ [extracellular space] <=> H+ [cytosol] + Fumarate [cytosol]
   Genes: Shewanella_baltica_S5_bc05__testmultiplegenomes.RAST.CDS.4346 or Shewanella_baltica_S5_bc05__testmultiplegenomes.RAST.CDS.2959 or Shewanella_baltica_S5_bc05__testmultiplegenomes.RAST.CDS.3926

74. TRANS RXNBWI 115637cemaizeexpGLY (R_rxn05582), EC 2.A.3.1.-
   Glycine [extracellular space] + H+ [extracellular space] <=> H+ [cytosol] + Glycine [cytosol]
   Genes: unknown gene

75. L lactate reversible transport via proton symport (R_rxn05602)
   H+ [extracellular space] + L-Lactate [extracellular space] <=> H+ [cytosol] + L-Lactate [cytosol]
   Genes: Shewanella_baltica_S5_bc05__testmultiplegenomes.RAST.CDS.3172

76. Maltose permease MAL31 (R_rxn05605), EC 2.A.56.-.-
   H+ [extracellular space] + L-Malate [extracellular space] <=> H+ [cytosol] + L-Malate [cytosol]
   Genes: Shewanella_baltica_S5_bc05__testmultiplegenomes.RAST.CDS.4346 or Shewanella_baltica_S5_bc05__testmultiplegenomes.RAST.CDS.3926

77. riboflavin transport in via proton symport (R_rxn05645)
   H+ [extracellular space] + Riboflavin [extracellular space] <=> H+ [cytosol] + Riboflavin [cytosol]
   Genes: unknown gene

78. Transport of succinate extracellular (R_rxn05654), EC 2.A.56.-.-
   H+ [extracellular space] + Succinate [extracellular space] <=> H+ [cytosol] + Succinate [cytosol]
   Genes: Shewanella_baltica_S5_bc05__testmultiplegenomes.RAST.CDS.3423 or Shewanella_baltica_S5_bc05__testmultiplegenomes.RAST.CDS.4346 or Shewanella_baltica_S5_bc05__testmultiplegenomes.RAST.CDS.2959 or Shewanella_baltica_S5_bc05__testmultiplegenomes.RAST.CDS.3926

79. TRANS RXNBWI 115637cemaizeexpTRP (R_rxn05663), EC 2.A.3.1.-
   H+ [extracellular space] + L-Tryptophan [extracellular space] <=> H+ [cytosol] + L-Tryptophan [cytosol]
   Genes: Shewanella_baltica_S5_bc05__testmultiplegenomes.RAST.CDS.4505

80. TRANS RXNBWI 115637cemaizeexpVAL (R_rxn05669)
   H+ [extracellular space] + L-Valine [extracellular space] <=> H+ [cytosol] + L-Valine [cytosol]
   Genes: unknown gene

81. Butyrate transport via proton symport reversible (R_rxn05683)
   Butyrate (n-C4:0) [extracellular space] + H+ [extracellular space] <=> H+ [cytosol] + Butyrate (n-C4:0) [cytosol]
   Genes: Shewanella_baltica_S5_bc05__testmultiplegenomes.RAST.CDS.1295

82. Transport of putrescine extracellular (R_rxn05687)
   H+ [extracellular space] + Putrescine [extracellular space] => H+ [cytosol] + Putrescine [cytosol]
   Genes: Shewanella_baltica_S5_bc05__testmultiplegenomes.RAST.CDS.291

83. Adenosylcobalamin transport via ABC system periplasm (R_rxn08070), EC 3.6.3.33
   ATP [cytosol] + H2O [cytosol] + Adenosylcobalamin [extracellular space] => H+ [cytosol] + ADP [cytosol] + Phosphate [cytosol] + Adenosylcobalamin [cytosol]
   Genes: Shewanella_baltica_S5_bc05__testmultiplegenomes.RAST.CDS.3516

84. ABC 5 RXNcp (R_rxn08192), EC 3.6.3.33
   ATP [cytosol] + H2O [cytosol] + Cob(I)alamin [extracellular space] => H+ [cytosol] + ADP [cytosol] + Phosphate [cytosol] + Cob(I)alamin [cytosol]
   Genes: Shewanella_baltica_S5_bc05__testmultiplegenomes.RAST.CDS.3516

85. TRANS RXN 99cp (R_rxn08213)
   Choline [extracellular space] + H+ [extracellular space] <=> H+ [cytosol] + Choline [cytosol]
   Genes: Shewanella_baltica_S5_bc05__testmultiplegenomes.RAST.CDS.1576

86. cobalt Co plus 2 transport via diffusion extracellular to periplasm (R_rxn08241)
   Co2+ [cytosol] <=> Co2+ [extracellular space]
   Genes: Shewanella_baltica_S5_bc05__testmultiplegenomes.RAST.CDS.2598 or Shewanella_baltica_S5_bc05__testmultiplegenomes.RAST.CDS.648

87. iron II transport via diffusion extracellular to periplasm (R_rxn08475)
   Fe2+ [cytosol] <=> Fe2+ [extracellular space]
   Genes: Shewanella_baltica_S5_bc05__testmultiplegenomes.RAST.CDS.1624

88. hydrogen transport via diffusion extracellular to periplasm (R_rxn08691)
   Hydrogen [cytosol] <=> Hydrogen [extracellular space]
   Genes: unknown gene

89. Mercury Hg plus 2 ABC transporter periplasm (R_rxn08715)
   ATP [cytosol] + H2O [cytosol] + Mercury charged 2 [cytosol] => H+ [cytosol] + ADP [cytosol] + Phosphate [cytosol] + Mercury charged 2 [extracellular space]
   Genes: Shewanella_baltica_S5_bc05__testmultiplegenomes.RAST.CDS.4029 or Shewanella_baltica_S5_bc05__testmultiplegenomes.RAST.CDS.3991 or Shewanella_baltica_S5_bc05__testmultiplegenomes.RAST.CDS.1527

90. hydrogenase ubiquinone 8 2 protons periplasm (R_rxn08734), EC 1.18.99.1
   2 H+ [cytosol] + Hydrogen [cytosol] + Ubiquinone-8 [cytosol] => 2 H+ [extracellular space] + Ubiquinol-8 [cytosol]
   Genes: Shewanella_baltica_S5_bc05__testmultiplegenomes.RAST.CDS.3132 or Shewanella_baltica_S5_bc05__testmultiplegenomes.RAST.CDS.942

91. Nitrate reductase Ubiquinol 8 periplasm (R_rxn09001), EC 1.7.99.4
   2 H+ [cytosol] + Nitrate [cytosol] + Ubiquinol-8 [cytosol] => H2O [cytosol] + 2 H+ [extracellular space] + Nitrite [cytosol] + Ubiquinone-8 [cytosol]
   Genes: Shewanella_baltica_S5_bc05__testmultiplegenomes.RAST.CDS.2019 and (Shewanella_baltica_S5_bc05__testmultiplegenomes.RAST.CDS.2018 or Shewanella_baltica_S5_bc05__testmultiplegenomes.RAST.CDS.3691)

92. NADP transhydrogenase periplasm (R_rxn09295), EC 1.6.1.1
   2 H+ [extracellular space] + Nicotinamide adenine dinucleotide - reduced [cytosol] + Nicotinamide adenine dinucleotide phosphate [cytosol] => 2 H+ [cytosol] + Nicotinamide adenine dinucleotide [cytosol] + Nicotinamide adenine dinucleotide phosphate - reduced [cytosol]
   Genes: (Shewanella_baltica_S5_bc05__testmultiplegenomes.RAST.CDS.3588 or Shewanella_baltica_S5_bc05__testmultiplegenomes.RAST.CDS.3589) or Shewanella_baltica_S5_bc05__testmultiplegenomes.RAST.CDS.3590 or (Shewanella_baltica_S5_bc05__testmultiplegenomes.RAST.CDS.3589 or Shewanella_baltica_S5_bc05__testmultiplegenomes.RAST.CDS.3588)

93. Thiamine transporter (R_rxn09657)
   H+ [extracellular space] + Thiamin [extracellular space] <=> H+ [cytosol] + Thiamin [cytosol]
   Genes: unknown gene

94. TRANS RXNBWI 115637cemaizeexpMET (R_rxn09672)
   H+ [extracellular space] + L-Methionine [extracellular space] => H+ [cytosol] + L-Methionine [cytosol]
   Genes: unknown gene

95. TRANS RXNBWI 115637cemaizeexpCYS (R_rxn09690)
   L-Cysteine [extracellular space] + H+ [extracellular space] => H+ [cytosol] + L-Cysteine [cytosol]
   Genes: unknown gene

96. Biotin uptake (R_rxn09693)
   Biotin [extracellular space] + H+ [extracellular space] <=> H+ [cytosol] + Biotin [cytosol]
   Genes: unknown gene

97. S adenosylmethionine permease SAM3 (R_rxn09696)
   S-Adenosyl-L-methionine [extracellular space] + H+ [extracellular space] <=> H+ [cytosol] + S-Adenosyl-L-methionine [cytosol]
   Genes: unknown gene

98. cytochrome c oxidase H plus e 2 (R_rxn10043), EC 1.9.3.1
   6 H+ [cytosol] + 0.5 O2 [cytosol] + 2 Ferrocytochrome c-553 [cytosol] => H2O [cytosol] + 4 H+ [extracellular space] + 2 Ferricytochrome c-553 [cytosol]
   Genes: Shewanella_baltica_S5_bc05__testmultiplegenomes.RAST.CDS.4513 and Shewanella_baltica_S5_bc05__testmultiplegenomes.RAST.CDS.4510 and Shewanella_baltica_S5_bc05__testmultiplegenomes.RAST.CDS.4511

99. L asparate transport via proton symport 3 H (R_rxn10155)
   L-Aspartate [extracellular space] + 3 H+ [extracellular space] => 3 H+ [cytosol] + L-Aspartate [cytosol]
   Genes: Shewanella_baltica_S5_bc05__testmultiplegenomes.RAST.CDS.4346 or Shewanella_baltica_S5_bc05__testmultiplegenomes.RAST.CDS.3926

100. Succintate transport via proton symport 3 H (R_rxn10157)
   3 H+ [extracellular space] + Succinate [extracellular space] => 3 H+ [cytosol] + Succinate [cytosol]
   Genes: Shewanella_baltica_S5_bc05__testmultiplegenomes.RAST.CDS.4346 or Shewanella_baltica_S5_bc05__testmultiplegenomes.RAST.CDS.3926

101. Octadecanoate transport via proton symport (R_rxn10161)
   H+ [extracellular space] + Octadecanoate (n-C18:0) [extracellular space] <=> H+ [cytosol] + Octadecanoate (n-C18:0) [cytosol]
   Genes: Shewanella_baltica_S5_bc05__testmultiplegenomes.RAST.CDS.4223 or Shewanella_baltica_S5_bc05__testmultiplegenomes.RAST.CDS.2866

102. Hexadecanoate transport via proton symport (R_rxn10162)
   H+ [extracellular space] + Hexadecanoate (n-C16:0) [extracellular space] <=> H+ [cytosol] + Hexadecanoate (n-C16:0) [cytosol]
   Genes: Shewanella_baltica_S5_bc05__testmultiplegenomes.RAST.CDS.2866 or Shewanella_baltica_S5_bc05__testmultiplegenomes.RAST.CDS.4223

103. Tetradecanoate transport via proton symport (R_rxn10163)
   H+ [extracellular space] + Tetradecanoate (n-C14:0) [extracellular space] <=> H+ [cytosol] + Tetradecanoate (n-C14:0) [cytosol]
   Genes: Shewanella_baltica_S5_bc05__testmultiplegenomes.RAST.CDS.2866 or Shewanella_baltica_S5_bc05__testmultiplegenomes.RAST.CDS.4223

104. Lead Pb plus 2 ABC transporter (R_rxn10344)
   ATP [cytosol] + H2O [cytosol] + Pb [cytosol] => H+ [cytosol] + ADP [cytosol] + Phosphate [cytosol] + Pb [extracellular space]
   Genes: Shewanella_baltica_S5_bc05__testmultiplegenomes.RAST.CDS.3991 or Shewanella_baltica_S5_bc05__testmultiplegenomes.RAST.CDS.1527 or Shewanella_baltica_S5_bc05__testmultiplegenomes.RAST.CDS.4029

105. Methane Transport (R_rxn10471)
   Methane [extracellular space] <=> Methane [cytosol]
   Genes: unknown gene

106. Methanol diffusion (R_rxn10570)
   Methanol [extracellular space] <=> Methanol [cytosol]
   Genes: unknown gene

107. phosphate ABC transporter permease protein (R_rxn11268)
   H+ [cytosol] + Diphosphate [cytosol] => H+ [extracellular space] + Diphosphate [extracellular space]
   Genes: Shewanella_baltica_S5_bc05__testmultiplegenomes.RAST.CDS.900 or Shewanella_baltica_S5_bc05__testmultiplegenomes.RAST.CDS.3627

108. Pyridoxal transport (R_rxn12666)
   Pyridoxal [extracellular space] <=> Pyridoxal [cytosol]
   Genes: unknown gene

109. phosphonate transporting ATPase (R_rxn13892), EC 3.6.3.28, 7.3.2.2
   ATP [cytosol] + H2O [cytosol] + ppn [extracellular space] => H+ [cytosol] + ADP [cytosol] + Phosphate [cytosol] + ppn [cytosol]
   Genes: Shewanella_baltica_S5_bc05__testmultiplegenomes.RAST.CDS.3996 or Shewanella_baltica_S5_bc05__testmultiplegenomes.RAST.CDS.3997 or Shewanella_baltica_S5_bc05__testmultiplegenomes.RAST.CDS.3998

110. Nitrate reductase cytochrome c type 2 protons translocated (R_rxn14427)
   3 H+ [extracellular space] + Nitrate [cytosol] + cytcr [cytosol] => H2O [cytosol] + Nitrite [cytosol] + cytcox [cytosol]
   Genes: Shewanella_baltica_S5_bc05__testmultiplegenomes.RAST.CDS.2019 or (Shewanella_baltica_S5_bc05__testmultiplegenomes.RAST.CDS.3691 or Shewanella_baltica_S5_bc05__testmultiplegenomes.RAST.CDS.2018) or (Shewanella_baltica_S5_bc05__testmultiplegenomes.RAST.CDS.3690 or Shewanella_baltica_S5_bc05__testmultiplegenomes.RAST.CDS.2017)

111. nonpolar amino acid transporting ATPase (R_rxn05165), EC 3.6.3.22
   ATP [cytosol] + H2O [cytosol] + L-Proline [extracellular space] => H+ [cytosol] + ADP [cytosol] + Phosphate [cytosol] + L-Proline [cytosol]
   Genes: Shewanella_baltica_S5_bc05__testmultiplegenomes.RAST.CDS.2088 or (Shewanella_baltica_S5_bc05__testmultiplegenomes.RAST.CDS.2087 or Shewanella_baltica_S5_bc05__testmultiplegenomes.RAST.CDS.2086) or Shewanella_baltica_S5_bc05__testmultiplegenomes.RAST.CDS.2085

112. Na plus Proline L symporter (R_rxn05221)
   Sodium [extracellular space] + L-Proline [extracellular space] <=> L-Proline [cytosol] + Sodium [cytosol]
   Genes: Shewanella_baltica_S5_bc05__testmultiplegenomes.RAST.CDS.4612 or Shewanella_baltica_S5_bc05__testmultiplegenomes.RAST.CDS.2865

113. TRANS RXNBWI 115637cemaizeexpPRO (R_rxn05638)
   H+ [cytosol] + L-Proline [cytosol] => H+ [extracellular space] + L-Proline [extracellular space]
   Genes: unknown gene

114. spermidine transport via ABC system (R_rxn05175), EC 3.6.3.31
   ATP [cytosol] + H2O [cytosol] + Spermidine [extracellular space] => H+ [cytosol] + ADP [cytosol] + Phosphate [cytosol] + Spermidine [cytosol]
   Genes: Shewanella_baltica_S5_bc05__testmultiplegenomes.RAST.CDS.3320 and Shewanella_baltica_S5_bc05__testmultiplegenomes.RAST.CDS.3321 and Shewanella_baltica_S5_bc05__testmultiplegenomes.RAST.CDS.3322

115. spermidine transport in via proton antiport (R_rxn05652)
   H+ [extracellular space] + Spermidine [cytosol] <=> H+ [cytosol] + Spermidine [extracellular space]
   Genes: unknown gene

116. TRANS RXNBWI 115637cemaizeexpGLT (R_rxn05297)
   H+ [cytosol] + L-Glutamate [cytosol] => L-Glutamate [extracellular space] + H+ [extracellular space]
   Genes: Shewanella_baltica_S5_bc05__testmultiplegenomes.RAST.CDS.2592 or Shewanella_baltica_S5_bc05__testmultiplegenomes.RAST.CDS.151 or Shewanella_baltica_S5_bc05__testmultiplegenomes.RAST.CDS.2591

117. Na plus glutamate symport (R_rxn05298)
   L-Glutamate [extracellular space] + Sodium [extracellular space] <=> L-Glutamate [cytosol] + Sodium [cytosol]
   Genes: Shewanella_baltica_S5_bc05__testmultiplegenomes.RAST.CDS.630 or Shewanella_baltica_S5_bc05__testmultiplegenomes.RAST.CDS.3401 or Shewanella_baltica_S5_bc05__testmultiplegenomes.RAST.CDS.2776 or Shewanella_baltica_S5_bc05__testmultiplegenomes.RAST.CDS.832

118. Copper transporting ATPase (R_rxn05528), EC 3.6.3.-, 3.6.3.4, 3.A.3.-.-
   ATP [cytosol] + H2O [cytosol] + Copper [cytosol] => H+ [cytosol] + ADP [cytosol] + Phosphate [cytosol] + Copper [extracellular space]
   Genes: Shewanella_baltica_S5_bc05__testmultiplegenomes.RAST.CDS.2188 or Shewanella_baltica_S5_bc05__testmultiplegenomes.RAST.CDS.4029 or Shewanella_baltica_S5_bc05__testmultiplegenomes.RAST.CDS.3991 or Shewanella_baltica_S5_bc05__testmultiplegenomes.RAST.CDS.1527

119. Copper transport via ABC system (R_rxn10481)
   ATP [cytosol] + H2O [cytosol] + Copper [extracellular space] => H+ [cytosol] + ADP [cytosol] + Phosphate [cytosol] + Copper [cytosol]
   Genes: Shewanella_baltica_S5_bc05__testmultiplegenomes.RAST.CDS.1527 or Shewanella_baltica_S5_bc05__testmultiplegenomes.RAST.CDS.3991 or Shewanella_baltica_S5_bc05__testmultiplegenomes.RAST.CDS.2188 or Shewanella_baltica_S5_bc05__testmultiplegenomes.RAST.CDS.4029

120. TRANS RXN 141ce (R_rxn05616), EC 1.A.35.-.-
   Magnesium [cytosol] <=> Magnesium [extracellular space]
   Genes: Shewanella_baltica_S5_bc05__testmultiplegenomes.RAST.CDS.2598 or Shewanella_baltica_S5_bc05__testmultiplegenomes.RAST.CDS.648

121. Mg2 plus importing ATPase (R_rxn08924), EC 3.6.3.2, 7.2.2.m
   ATP [cytosol] + H2O [cytosol] + Magnesium [extracellular space] => H+ [cytosol] + ADP [cytosol] + Phosphate [cytosol] + Magnesium [cytosol]
   Genes: unknown gene